Cardiolipin Biosynthesis CL(10:0/i-18:0/i-19:0/a-25:0) (SMP0256562)

Organism: Mus musculus
Category: Metabolite Pathway / Metabolic

Summary
Cardiolipin (CL) is an important component of the inner mitochondrial membrane where it constitutes about 20% of the total lipid composition. It is essential for the optimal function of numerous enzymes that are involved in mitochondrial energy metabolism (Wikipedia). Cardiolipin biosynthesis occurs mainly in the mitochondria, but there also exists an alternative synthesis route for CDP-diacylglycerol that takes place in the endoplasmic reticulum. This second route may supplement this pathway. All membrane-localized enzymes are coloured dark green in the image. First, dihydroxyacetone phosphate (or glycerone phosphate) from glycolysis is used by the cytosolic enzyme glycerol-3-phosphate dehydrogenase [NAD(+)] to synthesize sn-glycerol 3-phosphate. Second, the mitochondrial outer membrane enzyme glycerol-3-phosphate acyltransferase esterifies an acyl-group to the sn-1 position of sn-glycerol 3-phosphate to form 1-acyl-sn-glycerol 3-phosphate (lysophosphatidic acid or LPA). Third, the enzyme 1-acyl-sn-glycerol-3-phosphate acyltransferase converts LPA into phosphatidic acid (PA or 1,2-diacyl-sn-glycerol 3-phosphate) by esterifying an acyl-group to the sn-2 position of the glycerol backbone. PA is then transferred to the inner mitochondrial membrane to continue cardiolipin synthesis. Fourth, magnesium-dependent phosphatidate cytidylyltransferase catalyzes the conversion of PA into CDP-diacylglycerol. Fifth, CDP-diacylglycerol--glycerol-3-phosphate 3-phosphatidyltransferase synthesizes phosphatidylglycerophosphate (PGP). Sixth, phosphatidylglycerophosphatase and protein-tyrosine phosphatase dephosphorylates PGP to form phosphatidylglycerol (PG). Last, cardiolipin synthase catalyzes the synthesis of cardiolipin by transferring a phosphatidyl group from a second CDP-diacylglycerol to PG. It requires a divalent metal cation cofactor.

Reactions among these elements
1. Dihydroxyacetone phosphate + NADH => Glycerol 3-phosphate + NAD; enzyme: Glycerol-3-phosphate dehydrogenase [NAD(+)], cytoplasmic (Gpd1)
2. Decanoyl-CoA + Glycerol 3-phosphate => Coenzyme A + LysoPA(10:0/0:0); enzyme: Glycerol-3-phosphate acyltransferase (Gpam), glycerol-3-phosphate acyltransferase
3. LysoPA(10:0/0:0) + Isooctadecanoyl-CoA => Coenzyme A + PA(10:0/i-18:0); enzyme: 1-Acyl-sn-glycerol-3-phosphate acyltransferase epsilon

Proteins
Glycerol-3-phosphate dehydrogenase [NAD(+)], cytoplasmic (Gpd1, P13707); Glycerol-3-phosphate dehydrogenase [NAD(+)], cytoplasmic (Gpd1, Q5DTS5); 1-Acyl-sn-glycerol-3-phosphate acyltransferase epsilon (Agpat5, Q9D1E8); 1-acyl-sn-glycerol-3-phosphate acyltransferase epsilon (Agpat5, Q8CGN6); Phosphatidate cytidylyltransferase 2 (Cds2, Q99L43); Phosphatidate cytidylyltransferase 2 (Cds2, Q6NSU1); CDP-diacylglycerol--glycerol-3-phosphate 3-phosphatidyltransferase, mitochondrial (Pgs1, Q8BHF7); CDP-diacylglycerol--glycerol-3-phosphate 3-phosphatidyltransferase, mitochondrial (Pgs1, Q8R4R7); Phosphatidylglycerophosphatase and protein-tyrosine phosphatase 1 (Ptpmt1, Q66GT5); Phosphatidylglycerophosphatase and protein-tyrosine phosphatase 1 (Ptpmt1, Q9D622); Glycerol-3-phosphate acyltransferase; Cardiolipin synthase

Genes in the diagram
Gpam, Crls1

Metabolites
CDP-DG(i-19:0/a-25:0); Coenzyme A; Cytidine monophosphate; Cytidine triphosphate; Decanoyl-CoA; Dihydroxyacetone phosphate; Glycerol 3-phosphate; Hydrogen Ion; Isooctadecanoyl-CoA; LysoPA(10:0/0:0); NAD; NADH; PA(10:0/i-18:0); PG(16:0/16:0); Phosphate; Pyrophosphate; Water

References
PMID 3027100, PMID 3755721, PMID 3015943, PMID 1721057, PMID 16682971, PMID 16141072